Arginine and proline metabolism in an organism or community that the file does not name
Subsystem of Model Exported from COBRA Toolbox (emilpaulitz/PCM), a genome-scale metabolic model of an organism or community that the file does not name. It holds 18 reactions and 39 genes.

reaction | equation | compartment | EC | gene rule | PMID
R00258: L-alanine:2-oxoglutarate aminotransferase | alpha-Ketoglutarate, 2-Oxoglutarate + L-Alanine <=> Pyruvate + Glutamate | chloroplast | 2.6.1.2 | lcl_JAHRHJ020000004.1_prot_KAH9318805.1_2017 | -
R00239: ATP:L-glutamate 5-phosphotransferase | Adenosine 5-triphosphate + Glutamate + 2 H+, proton => Adenosine 5-diphosphate + L-gamma-glutamyl | chloroplast | 2.7.2.11 | - | -
R03313: L-glutamate-5-semialdehyde:NADP+ 5-oxidoreductase (phosphorylating) | NADPH + L-gamma-glutamyl => NADP+ + Orthophosphate + H+, proton + L-glutamic | chloroplast | 1.2.1.41 | - | -
R01086: 2-(Nomega-L-arginino)succinate arginine-lyase (fumarate-forming) | N-(L-Arginino)succinate <=> L-Arginine + 2 H+, proton + Fumarate | chloroplast | 4.3.2.1 | KI387_023500 | -
R03314: (spontaneous) | L-glutamic <=> H2O, water + H+, proton + (S)-1-pyrroline-5-carboxylate | chloroplast | - | - | -
R00256: L-glutamine amidohydrolase | H2O, water + Glutamine => Ammonia + Glutamate | chloroplast | 1.4.7.1, 2.6.1.85, 6.3.4.2, 6.3.5.5 | KI387_016951 | -
R00355: L-Aspartate:2-oxoglutarate aminotransferase | alpha-Ketoglutarate, 2-Oxoglutarate + Aspartate <=> Glutamate + Oxaloacetate | chloroplast | 2.6.1.1 | lcl_JAHRHJ020000010.1_prot_KAH9296946.1_205 | -
R05052: L-erythro-4-hydroxyglutamate:2-oxoglutarate aminotransferase | alpha-Ketoglutarate, 2-Oxoglutarate + H+, proton + L-erythro-4-Hydroxyglutamate <=> Glutamate + (4R)-4-Hydroxy-2-oxoglutarate | chloroplast | 2.6.1.1 | lcl_JAHRHJ020000010.1_prot_KAH9296946.1_205 | -
R00667: L-ornithine:2-oxo-acid aminotransferase | alpha-Ketoglutarate, 2-Oxoglutarate + L-Ornithine + H+, proton <=> Glutamate + L-glutamic | chloroplast | 2.6.1.13 | - | -
R00471: 4-hydroxy-2-oxoglutarate glyoxylate-lyase (pyruvate-forming) | (4R)-4-Hydroxy-2-oxoglutarate => Pyruvate + H+, proton + Glyoxylate | chloroplast | 4.1.3.16 | unknown gene | -
R01248: L-proline:NAD+ 5-oxidoreductase | NAD+ + L-Proline <=> NADH + 2 H+, proton + (S)-1-pyrroline-5-carboxylate | chloroplast | 1.5.1.2 | - | -
R03180: 4-guanidinobutanamide amidohydrolase | H2O, water + H+, proton + 4-Guanidinobutanamide => Ammonia + 4-Guanidinobutanoate | chloroplast | 3.5.1.4 | GRMZM2G022192_T01.CDS or GRMZM5G819320_T01.CDS or GRMZM2G022192_T03.CDS or GRMZM5G819320_T02.CDS or GRMZM2G022192_T02.CDS or GRMZM2G443495_T02.CDS or GRMZM2G053466_T07.CDS or GRMZM2G169087_T01.CDS or GRMZM2G117614_T01.CDS or GRMZM2G053466_T08.CDS or GRMZM2G117614_T04.CDS or GRMZM2G111309_T01.CDS or GRMZM2G053466_T04.CDS or GRMZM2G443495_T04.CDS or GRMZM2G443495_T05.CDS or GRMZM2G159542_T02.CDS or GRMZM2G117614_T03.CDS or GRMZM2G443495_T01.CDS or GRMZM2G053466_T03.CDS or GRMZM2G159542_T01.CDS or GRMZM2G053466_T01.CDS or GRMZM2G053466_T02.CDS or GRMZM2G103825_T01.CDS or GRMZM2G023023_T01.CDS or GRMZM2G053466_T06.CDS or GRMZM2G443495_T03.CDS or GRMZM2G117614_T02.CDS or GRMZM2G053466_T05.CDS | -
CBPS_h: CBP synthase | H2O, water + 2 Adenosine 5-triphosphate + Glutamine + Bicarbonate => 2 Adenosine 5-diphosphate + Orthophosphate + Glutamate + 2 H+, proton + Carbamoyl phosphate | chloroplast | 6.3.5.5 | lcl_JAHRHJ020000005.1_prot_KAH9314401.1_950 and At3g27740 | -
R01398: Carbamoyl-phosphate:L-ornithine carbamoyltransferase | L-Ornithine + Carbamoyl phosphate <=> Orthophosphate + L-Citrulline | chloroplast | 2.1.3.3 | - | -
R01954: L-Citrulline:L-aspartate ligase (AMP-forming) | Adenosine 5-triphosphate + Aspartate + L-Citrulline => Diphosphate, Pyrophosphate + Adenosine 5-monophosphate + N-(L-Arginino)succinate | chloroplast | 6.3.4.5 | - | -
R00149: carbon-dioxide:ammonia ligase (ADP-forming,carbamate-phosphorylating) | H2O, water + 2 Adenosine 5-triphosphate + CO2, carbon dioxide + Ammonia => 2 Adenosine 5-diphosphate + Orthophosphate + 3 H+, proton + Carbamoyl phosphate | chloroplast | 6.3.4.16 | lcl_JAHRHJ020000005.1_prot_KAH9314401.1_950 | -
R07419: 4-(gamma-L-glutamylamino)butanoate amidohydrolase | H2O, water + 4-(L-gamma-Glutamylamino)butanoate => Glutamate + H+, proton + 4-Aminobutanoate | chloroplast | 3.5.1.94 | Potri.T063800 or Potri.010G120600 or Potri.017G118600 | -
R00669: N2-acetyl-L-ornithine amidohydrolase | H2O, water + N-Acetylornithine => Acetate + L-Ornithine + H+, proton | chloroplast | 3.5.1.14, 3.5.1.16 | Potri.001G143200 or Potri.003G091100 | -